Cysteine and methionine metabolism in Staphylococcus epidermidis
Subsystem of 1282.4634 (emmamglass/PATHGENN), a genome-scale metabolic model of Staphylococcus epidermidis. It holds 27 reactions and 31 genes.
The model file names no subsystems; reactions are grouped by the subsystem or pathway that their identifiers have in BiGG, VMH, KEGG or MetaCyc, so a group may be only a fragment of its pathway.
The model names genes by KEGG entries, such as ssyi:EKG83_28255. These are probably homologs, not this organism's own genes.

reaction | equation | compartment | EC | gene rule | PMID
rxn33981_c: Homoserine O-Succinyltransferase | Succinyl-CoA + L-Homoserine → O-Succinyl-L-homoserine + CoA | cytosol | 2.3.1.46 | ssyi:EKG83_28255 or sep:SE0011 | -
rxn27994_c: METBALT-RXN | H2O + O-Succinyl-L-homoserine → NH3 + Succinate + H+ + 2-Oxobutyrate | cytosol | 2.5.1.48, 4.3.1.- | ser:SERP0037 | -
rxn28045_c: O-Succinylhomoserine (Thiol)-Lyase | L-Cysteine + O-Succinyl-L-homoserine → Succinate + H+ + (2R)-2-azaniumyl-4-{[(2R)-2-azaniumyl-2-carboxylatoethyl]sulfanyl}butanoate | cytosol | 2.5.1.48, 4.2.99.9 | ser:SERP0037 | -
rxn30634_c: Beta-cystathionase | (2R)-2-azaniumyl-4-{[(2R)-2-azaniumyl-2-carboxylatoethyl]sulfanyl}butanoate + H2O → Homocysteine + NH3 + Pyruvate | cytosol | 4.4.1.8 | fpe:Ferpe_0257 or ser:SERP0036 | -
rxn01735_c: L-Cystine L-Cysteine-Lyase (Deaminating) | L-Cystine + H2O ⇌ Thiocysteine + NH3 + Pyruvate | cytosol | 4.4.1.1, 4.4.1.8 | fpe:Ferpe_0257 or ser:SERP0095 or ser:SERP0036 | -
rxn35345_c: 5-Methyltetrahydrofolate:L-homocysteine S-methyltransferase | 5-Methyltetrahydrofolate + Homocysteine ⇌ L-Methionine + Tetrahydrofolate | cytosol | 2.1.1.13 | daa:AKL17_2636 or sagr:SAIL_20510 | -
rxn28979_c: Methionine Adenosyltransferase | L-Methionine + H2O + ATP → Phosphate + PPi + S-Adenosyl-L-methionine + H+ | cytosol | 2.5.1.6 | ser:SERP1352 | -
rxn35283_c: DNA (cytosine-5-)-methyltransferase | DNA cytosine + S-Adenosyl-L-methionine ⇌ DNA 5-methylcytosine + S-Adenosyl-homocysteine + H+ | cytosol | 2.1.1.37 | azi:AzCIB_0130 or ank:AnaeK_3948 or mbh:MMB_0688 | -
rxn00143_c: S-Adenosyl-L-homocysteine homocysteinylribohydrolase | H2O + S-Adenosyl-homocysteine ⇌ S-Ribosylhomocysteine + Adenine | cytosol | 3.2.2.9 | ser:SERP1166 | -
rxn01022_c: S-Methyl-5'-Thioadenosine:Phosphate S-Methyl-5-Thio-Alpha-D-Ribosyl-Transferase | methylthioribose-1-phosphate + Adenine → 5-Methylthioadenosine + Phosphate | cytosol | 2.4.2.28 | thef:E1B22_09150 | -
rxn30734_c: 5'-methylthioadenosine nucleosidase | H2O + 5-Methylthioadenosine ⇌ 5-Methylthio-D-ribose + Adenine | cytosol | 3.2.2.16, 3.2.2.9 | ser:SERP1166 | -
rxn14169_c: S-(5-deoxy-D-ribos-5-yl)-L-homocysteine homocysteine-lyase[(4S)-4,5-dihydroxypentan-2,3-dione-forming] | S-Ribosylhomocysteine → N-(3-Oxododecanoyl)homoserine lactone + Homocysteine | cytosol | 4.4.1.21 | ser:SERP1741 | -
rxn35284_c: 5-Methyltetrahydropteroyltriglutamate---Homocysteine S-Methyltransferase | Homocysteine + 5-Methyltetrahydropteroyltri-L-glutamate → L-Methionine + Tetrahydropteroyltri-L-glutamate | cytosol | 2.1.1.14 | ser:SERP0034 | -
rxn32249_c: 2-keto-4-methylthiobutyrate transamination | 4-methylthio 2-oxobutyrate + L-Glutamate ⇌ 2-Oxoglutarate + L-Methionine | cytosol | 2.6.1.5, 2.6.1.57 | seps:DP17_1062 or mdv:C5Q96_00430 | -
rxn33740_c: L-Cysteate:2-oxoglutarate aminotransferase | L-Cysteate + 2-Oxoglutarate ⇌ 3-Sulfopyruvate + L-Glutamate | cytosol | 2.6.1.1 | got:AXE85_04365 | -
rxn33295_c: 3-Sulfino-L-Alanine:2-Oxoglutarate Aminotransferase | 3-Sulfinoalanine + 2-Oxoglutarate ⇌ 3-Sulfinopyruvate + L-Glutamate | cytosol | 2.6.1.1 | got:AXE85_04365 | -
rxn34671_c: CGT | L-Glutamate + Mercaptopyruvate ⇌ 2-Oxoglutarate + L-Cysteine | cytosol | 2.6.1.1, 2.6.1.3 | got:AXE85_04365 | -
rxn33352_c: L-Cysteine Hydrogen-Sulfide-Lyase (Deaminating; Pyruvate-Forming) | H2O + L-Cysteine → NH3 + Pyruvate + H+ + H2S | cytosol | 4.1.99.1, 4.4.1.1, 4.4.1.28 | fpe:Ferpe_0257 or ser:SERP0095 or ser:SERP0036 | -
rxn32343_c: Cysteine Synthase | H2S + O-Acetyl-L-serine → Acetate + L-Cysteine | cytosol | 2.5.1.47, 2.5.1.65 | pfla:Pflav_073950 or stc:str0846 or ser:SERP0152 | -
rxn33298_c: O-Acetyl-L-Homoserine Succinate-Lyase (Adding Cysteine) | L-Cysteine + O-Acetyl-L-homoserine → Acetate + H+ + Cystathionine | cytosol | 2.5.1.48 | ser:SERP0037 | -
rxn35281_c: O-Acetyl-L-Homoserine:Hydrogen Sulfide S-(3-Amino-3-Carboxypropyl)Transferase | H2S + O-Acetyl-L-homoserine → Acetate + Homocysteine | cytosol | 2.5.1.49, 4.2.99.10 | gfe:Gferi_06120 | -
rxn04934_c: (R)-2-hydroxyacid:NAD+ oxidoreductase | (2R)-3-Sulfolactate + NAD ⇌ NADH + H+ + 3-Sulfopyruvate | cytosol | 1.1.1.272, 1.1.1.337 | ser:SERP0347 | -
rxn06077_c: L-methionine:oxidized-thioredoxin S-oxidoreductase | H2O + L-Methionine + trdox ⇌ L-Methionine S-oxide + trdrd | cytosol | 1.8.4.13, 1.8.4.14 | ser:SERP1282 | -
rxn01303_c: Acetyl-CoA:L-homoserine O-acetyltransferase | Acetyl-CoA + L-Homoserine → O-Acetyl-L-homoserine + CoA | cytosol | 2.3.1.31 | ssyi:EKG83_28255 or sep:SE0011 | -
rxn02228_c: 3-Mercaptolactate:NAD+ oxidoreductase | 3-Mercaptolactate + NAD ⇌ Mercaptopyruvate + NADH + H+ | cytosol | 1.1.1.27 | ser:SERP2156 | -
rxn00426_c: L-Serine hydro-lyase (deaminating) | L-Serine ⇌ Dehydroalanine + H2O | cytosol | 4.3.1.17 | ser:SERP2094 or ser:SERP2095 | -
rxn27109_c: Serine Acetyltransferase | Acetyl-CoA + L-Serine ⇌ CoA + O-Acetyl-L-serine | cytosol | 2.3.1.30 | mpl:Mpal_1220 or ser:SERP0169 or pru:PRU_2687 | -

Genes: ssyi:EKG83_28255, sep:SE0011, pfla:Pflav_073950, stc:str0846, ser:SERP0152, fpe:Ferpe_0257, ser:SERP0095, ser:SERP0036, ser:SERP1352, daa:AKL17_2636, sagr:SAIL_20510, ser:SERP0034, gfe:Gferi_06120, ser:SERP2156, seps:DP17_1062, mdv:C5Q96_00430, ser:SERP1741, azi:AzCIB_0130, ank:AnaeK_3948, mbh:MMB_0688, got:AXE85_04365, thef:E1B22_09150, ser:SERP0347, ser:SERP2094, ser:SERP2095, ser:SERP0037, mpl:Mpal_1220, ser:SERP0169, pru:PRU_2687, ser:SERP1166, ser:SERP1282